# De Novo Triacylglycerol Biosynthesis TG(i-20:0/a-25:0/19:0) (SMP0040338, PW041242)

Organism: Homo sapiens
Category: Metabolite Pathway / Metabolic

## Reactions and transport
1. NADH + Dihydroxyacetone phosphate + Hydrogen Ion => NAD + Glycerol 3-phosphate; catalysed by Glycerol-3-phosphate dehydrogenase [NAD(+)], cytoplasmic (GPD1)
2. Isoeicosanoyl-CoA + Glycerol 3-phosphate => Coenzyme A + LPA(i-20:0/0:0); catalysed by Glycerol-3-phosphate acyltransferase 1, mitochondrial (GPAM)
3. LPA(i-20:0/0:0) + Anteisopentacosanoyl-CoA => Coenzyme A + PA(i-20:0/a-25:0); catalysed by 1-acyl-sn-glycerol-3-phosphate acyltransferase alpha (AGPAT1)
4. Water + PA(i-20:0/a-25:0) => DG(i-20:0/a-25:0/0:0) + Phosphate; catalysed by Phosphatidate phosphatase LPIN1 (LPIN1)
5. Nonadecanoyl-CoA + DG(i-20:0/a-25:0/0:0) => Coenzyme A + TG(i-20:0/a-25:0/19:0); catalysed by Diacylglycerol O-acyltransferase 1 (DGAT1)

## Linked pathways
Glycolysis via Dihydroxyacetone phosphate

## Proteins
Glycerol-3-phosphate acyltransferase 1, mitochondrial (GPAM, Q9HCL2); Glycerol-3-phosphate dehydrogenase [NAD(+)], cytoplasmic (GPD1, P21695); 1-acyl-sn-glycerol-3-phosphate acyltransferase alpha (AGPAT1, Q99943); Diacylglycerol O-acyltransferase 1 (DGAT1, O75907); Phosphatidate phosphatase LPIN1 (LPIN1, Q14693)

## Metabolites
Anteisopentacosanoyl-CoA; Coenzyme A; DG(i-20:0/a-25:0/0:0); Dihydroxyacetone phosphate; Glycerol 3-phosphate; Hydrogen Ion; Isoeicosanoyl-CoA; LPA(i-20:0/0:0); NAD; NADH; Nonadecanoyl-CoA; PA(i-20:0/a-25:0); Phosphate; TG(i-20:0/a-25:0/19:0); Water

## Summary
A triglyceride (TG, triacylglycerol, TAG, or triacylglyceride) is an ester derived from glycerol and three fatty acids. Triglycerides are the main constituents of body fat in humans and other animals, as well as vegetable fat. They are also present in the blood to enable the bidirectional transference of adipose fat and blood glucose from the liver, and are a major component of human skin oils. (Wikipedia) De novo biosynthesis of triglycerides is also known as the phosphatidic acid pathway, and it is mainly associated with the liver and adipose tissue. All membrane-localized enzymes are coloured dark green in the image. First, dihydroxyacetone phosphate (or glycerone phosphate) from glycolysis is used by the cytosolic enzyme glycerol-3-phosphate dehydrogenase [NAD(+)] to synthesize sn-glycerol 3-phosphate. Second, the mitochondrial outer membrane enzyme glycerol-3-phosphate acyltransferase esterifies an acyl-group to the sn-1 position of sn-glycerol 3-phosphate to form 1-acyl-sn-glycerol 3-phosphate (lysophosphatidic acid or LPA). The next three steps are localized to the endoplasmic reticulum membrane. The enzyme 1-acyl-sn-glycerol-3-phosphate acyltransferase converts LPA into phosphatidic acid (1,2-diacyl-sn-glycerol 3-phosphate) by esterifying an acyl-group to the sn-2 position of the glycerol backbone. Next, magnesium-dependent phosphatidate phosphatase catalyzes the conversion of phosphatidic acid into diacylglycerol. Last, the enzyme diacylglycerol O-acyltransferase synthesizes triacylglycerol from diacylglycerol and a fatty acyl-CoA.

## References
PMID 18238778, PMID 21873652, PMID 16214399, PMID 8944226, PMID 24549054, PMID 7772607, PMID 14702039, PMID 17974005